One subsystem of blankName (saracardoso/Metabolic_Models), a genome-scale metabolic model of Homo sapiens: 45 reactions and 44 genes.

1. MAR07200, EC 2.4.2.26
   [protein]-L-serine + UDP-xylose => H+ + UDP + Xyl-L-Ser-[protein]  (endoplasmic reticulum)
   Genes: XYLT2 or XYLT1

2. MAR07202, EC 2.4.1.133
   UDP-galactose + Xyl-L-Ser-[protein] => Gal-Xyl-L-Ser-[protein] + H+ + UDP  (Golgi apparatus)
   Genes: B4GALT7

3. MAR07203, EC 2.4.1.134
   Gal-Xyl-L-Ser-[protein] + UDP-galactose => Gal2-Xyl-L-Ser-[protein] + H+ + UDP  (Golgi apparatus)
   Genes: B3GALT6

4. MAR07205, EC 2.4.1.135
   Gal2-Xyl-L-Ser-[protein] + UDP-glucuronate => 3-beta-D-glucuronosyl-3-beta-D-galactosyl-4-beta-D-galactosyl-O-beta-D-xylosylprotein + H+ + UDP  (Golgi apparatus)
   Genes: B3GAT1 or B3GAT2 or B3GAT3

5. MAR07206, EC 2.4.1.174
   3-beta-D-glucuronosyl-3-beta-D-galactosyl-4-beta-D-galactosyl-O-beta-D-xylosylprotein + UDP-N-acetyl-D-galactosamine => chondroitin sulfate precursor (GalNAc-GlcA-(Gal)2-Xyl-L-Ser (protein)) + H+ + UDP  (Golgi apparatus)
   Genes: CSGALNACT1 or CSGALNACT2

6. MAR07491, EC 2.8.2.5, 2.8.2.35
   chondroitin sulfate precursor (GalNAc-GlcA-(Gal)2-Xyl-L-Ser (protein)) + 2 PAPS => chondroitin sulfate A (GalNAc4S-GlcA), B (IdoA2S-GalNAc4S), and E (GalNAc4,6diS-GlcA), precursor 1 + 2 H+ + 2 PAP  (Golgi apparatus)
   Genes: CHST12 or CHST14 or CHST11 or CHST13

7. MAR07492, EC 2.8.2.17
   chondroitin sulfate A (GalNAc4S-GlcA), B (IdoA2S-GalNAc4S), and E (GalNAc4,6diS-GlcA), precursor 1 + 2 PAPS => chondroitin sulfate E (GalNAc4,6diS-GlcA), precursor 2 + 2 H+ + 2 PAP  (Golgi apparatus)
   Genes: CHST7 Closed in the default model.

8. MAR07493, EC 2.4.1.175, 2.4.1.226
   chondroitin sulfate E (GalNAc4,6diS-GlcA), precursor 2 + UDP-glucuronate => chondroitin sulfate E (GalNAc4,6diS-GlcA), precursor 3 + H+ + UDP  (Golgi apparatus)
   Genes: CHPF2 or CHPF or CHSY1 or CHSY3 Closed in the default model.

9. MAR07494, EC 2.4.1.226
   chondroitin sulfate E (GalNAc4,6diS-GlcA), precursor 3 + UDP-N-acetylglucosamine => chondroitin sulfate E (GalNAc4,6diS-GlcA), precursor 4 + H+ + UDP  (Golgi apparatus)
   Genes: CHPF or CHSY1 or CSGALNACT1 or CSGALNACT2 or CHSY3 Closed in the default model.

10. MAR07551
   chondroitin sulfate E (GalNAc4,6diS-GlcA), precursor 4 + PAPS => chondroitin sulfate E (GalNAc4,6diS-GlcA), precursor 5a + H+ + PAP  (Golgi apparatus)
   Genes: CHST12 or CHST14 or CHST11 or CHST13 Closed in the default model.

11. MAR07553, EC 2.8.2.17
   chondroitin sulfate E (GalNAc4,6diS-GlcA), precursor 5a + PAPS => chondroitin sulfate E (GalNAc4,6diS-GlcA) proteoglycan + H+ + PAP  (Golgi apparatus)
   Genes: CHST7 Closed in the default model.

12. MAR07552, EC 2.8.2.17, 2.8.2.33
   chondroitin sulfate E (GalNAc4,6diS-GlcA), precursor 4 + PAPS => chondroitin sulfate E (GalNAc4,6diS-GlcA), precursor 5b + H+ + PAP  (Golgi apparatus)
   Genes: CHST3 or CHST7 or CHST15 Closed in the default model.

13. MAR07554
   chondroitin sulfate E (GalNAc4,6diS-GlcA), precursor 5b + PAPS => chondroitin sulfate E (GalNAc4,6diS-GlcA) proteoglycan + H+ + PAP  (Golgi apparatus)
   Evidence: PMID 10956661 Closed in the default model.

14. MAR07495, EC 2.4.1.175, 2.4.1.226
   chondroitin sulfate A (GalNAc4S-GlcA), B (IdoA2S-GalNAc4S), and E (GalNAc4,6diS-GlcA), precursor 1 + UDP-glucuronate => chondroitin sulfate A (GalNAc4S-GlcA) and B (IdoA2S-GalNAc4S), precursor 2 + H+ + UDP  (Golgi apparatus)
   Genes: CHPF2 or CHPF or CHSY1 or CHSY3

15. MAR07496, EC 2.4.1.226
   chondroitin sulfate A (GalNAc4S-GlcA) and B (IdoA2S-GalNAc4S), precursor 2 + UDP-N-acetylglucosamine => chondroitin sulfate A (GalNAc4S-GlcA) and B (IdoA2S-GalNAc4S), precursor 3 + H+ + UDP  (Golgi apparatus)
   Genes: CHPF or CHSY1 or CSGALNACT1 or CSGALNACT2 or CHSY3

16. MAR07497
   chondroitin sulfate A (GalNAc4S-GlcA) and B (IdoA2S-GalNAc4S), precursor 3 => chondroitin sulfate B (IdoA2S-GalNAc4S), precursor 4  (Golgi apparatus) Closed in the default model.

17. MAR07509, EC 2.8.2.5, 2.8.2.35
   chondroitin sulfate B (IdoA2S-GalNAc4S), precursor 4 + PAPS => chondroitin sulfate B (IdoA2S-GalNAc4s), precursor 5 + H+ + PAP  (Golgi apparatus)
   Genes: CHST12 or CHST14 or CHST11 or CHST13 Closed in the default model.

18. MAR07510, EC 5.1.3.19, 2.8.2.-
   chondroitin sulfate B (IdoA2S-GalNAc4s), precursor 5 + PAPS => chondroitin sulfate B - dermatan sulfate (IdoA2S-GalNAc4S) proteoglycan + H+ + PAP  (Golgi apparatus)
   Genes: DSE or UST Closed in the default model.

19. MAR07498
   chondroitin sulfate A (GalNAc4S-GlcA) and B (IdoA2S-GalNAc4S), precursor 3 + PAPS => chondroitin sulfate A (GalNAc4S-GlcA) proteoglycan + H+ + PAP  (Golgi apparatus)
   Genes: CHST12 or CHST14 or CHST11 or CHST13

20. MAR07519, EC 2.8.2.17, 2.8.2.33
   chondroitin sulfate precursor (GalNAc-GlcA-(Gal)2-Xyl-L-Ser (protein)) + 2 PAPS => chondroitin sulfate C (GalNAc6S-GlcA) and D (GlcNAc6S-GlcA2S), precursor 1 + 2 H+ + 2 PAP  (Golgi apparatus)
   Genes: CHST3 or CHST7 or CHST15 Closed in the default model.

21. MAR07490
   chondroitin sulfate C (GalNAc6S-GlcA) and D (GlcNAc6S-GlcA2S), precursor 1 + 2 PAPS => chondroitin sulfate E (GalNAc4,6diS-GlcA), precursor 2 + 2 H+ + 2 PAP  (Golgi apparatus) Closed in the default model.

22. MAR07520, EC 2.4.1.175, 2.4.1.226
   chondroitin sulfate C (GalNAc6S-GlcA) and D (GlcNAc6S-GlcA2S), precursor 1 + UDP-glucuronate => chondroitin sulfate C (GalNAc6S-GlcA), precursor 2 + H+ + UDP  (Golgi apparatus)
   Genes: CHPF2 or CHPF or CHSY1 or CHSY3 Closed in the default model.

23. MAR07521, EC 2.4.1.226
   chondroitin sulfate C (GalNAc6S-GlcA), precursor 2 + UDP-N-acetylglucosamine => chondroitin sulfate C (GalNAc6S-GlcA), precursor 3 + H+ + UDP  (Golgi apparatus)
   Genes: CHPF or CHSY1 or CSGALNACT1 or CSGALNACT2 or CHSY3 Closed in the default model.

24. MAR07522, EC 2.8.2.17, 2.8.2.33
   chondroitin sulfate C (GalNAc6S-GlcA), precursor 3 + PAPS => chondroitin sulfate C (GalNAc6S-GlcA) proteoglycan + H+ + PAP  (Golgi apparatus)
   Genes: CHST3 or CHST7 or CHST15 Closed in the default model.

25. MAR07534, EC 2.8.2.-
   chondroitin sulfate C (GalNAc6S-GlcA) and D (GlcNAc6S-GlcA2S), precursor 1 + PAPS => chondroitin sulfate D (GlcNAc6S-GlcA2S) precursor 2 + H+ + PAP  (Golgi apparatus)
   Genes: UST Closed in the default model.

26. MAR07535, EC 2.4.1.175, 2.4.1.226
   chondroitin sulfate D (GlcNAc6S-GlcA2S) precursor 2 + UDP-glucuronate => chondroitin sulfate D (GlcNAc6S-GlcA2S), precursor 3 + H+ + UDP  (Golgi apparatus)
   Genes: CHPF2 or CHPF or CHSY1 or CHSY3 Closed in the default model.

27. MAR07536, EC 2.4.1.226
   chondroitin sulfate D (GlcNAc6S-GlcA2S), precursor 3 + UDP-N-acetylglucosamine => chondroitin sulfate D (GlcNAc6S-GlcA2S), precursor 4 + H+ + UDP  (Golgi apparatus)
   Genes: CHPF or CHSY1 or CSGALNACT1 or CSGALNACT2 or CHSY3 Closed in the default model.

28. MAR07537, EC 2.8.2.17, 2.8.2.33
   chondroitin sulfate D (GlcNAc6S-GlcA2S), precursor 4 + PAPS => chondroitin sulfate D (GlcNAc6S-GlcA2S), precursor 5 + H+ + PAP  (Golgi apparatus)
   Genes: CHST3 or CHST7 or CHST15 Closed in the default model.

29. MAR07538, EC 2.8.2.-
   chondroitin sulfate D (GlcNAc6S-GlcA2S), precursor 5 + PAPS => chondroitin sulfate D (GlcNAc6S-GlcA2S) proteoglycan + H+ + PAP  (Golgi apparatus)
   Genes: UST Closed in the default model.

30. MAR07207, EC 2.4.1.223
   3-beta-D-glucuronosyl-3-beta-D-galactosyl-4-beta-D-galactosyl-O-beta-D-xylosylprotein + UDP-N-acetylglucosamine => H+ + heparan sulfate, precursor 1 + UDP  (Golgi apparatus)
   Genes: EXTL3 or EXTL2

31. MAR07208, EC 2.4.1.224, 2.4.1.225
   heparan sulfate, precursor 1 + UDP-glucuronate => H+ + heparan sulfate, precursor 2 + UDP  (Golgi apparatus)
   Genes: EXT2 and EXT1

32. MAR07209, EC 2.4.1.223, 2.4.1.224, 2.4.1.225
   heparan sulfate, precursor 2 + UDP-N-acetylglucosamine => H+ + heparan sulfate, precursor 3 + UDP  (Golgi apparatus)
   Genes: (EXT2 and EXT1) or EXTL3 or EXTL1

33. MAR07210, EC 2.4.1.224, 2.4.1.225
   heparan sulfate, precursor 3 + UDP-glucuronate => H+ + heparan sulfate, precursor 4 + UDP  (Golgi apparatus)
   Genes: EXT2 and EXT1

34. MAR07211, EC 2.4.1.223, 2.4.1.224, 2.4.1.225
   heparan sulfate, precursor 4 + UDP-N-acetylglucosamine => H+ + heparan sulfate, precursor 5 + UDP  (Golgi apparatus)
   Genes: (EXT2 and EXT1) or EXTL3 or EXTL1

35. MAR07212, EC 2.4.1.224, 2.4.1.225
   heparan sulfate, precursor 5 + UDP-glucuronate => H+ + heparan sulfate, precursor 6 + UDP  (Golgi apparatus)
   Genes: EXT2 and EXT1

36. MAR07213, EC 2.4.1.223, 2.4.1.224, 2.4.1.225
   heparan sulfate, precursor 6 + UDP-N-acetylglucosamine => H+ + heparan sulfate, precursor 7 + UDP  (Golgi apparatus)
   Genes: (EXT2 and EXT1) or EXTL3 or EXTL1

37. MAR07214, EC 2.4.1.224, 2.4.1.225
   heparan sulfate, precursor 7 + UDP-glucuronate => H+ + heparan sulfate, precursor 8 + UDP  (Golgi apparatus)
   Genes: EXT2 and EXT1

38. MAR07215, EC 2.4.1.223, 2.4.1.224, 2.4.1.225
   heparan sulfate, precursor 8 + UDP-N-acetylglucosamine => H+ + heparan sulfate, precursor 9 + UDP  (Golgi apparatus)
   Genes: (EXT2 and EXT1) or EXTL3 or EXTL1

39. MAR07216, EC 2.8.2.8
   4 H2O + heparan sulfate, precursor 9 + 4 PAPS => 4 acetate + 4 H+ + heparan sulfate, precursor 10 + 4 PAP  (Golgi apparatus)
   Genes: NDST1 or NDST4 or NDST3 or NDST2 or ENSG00000272916

40. MAR07217, EC 5.1.3.17
   heparan sulfate, precursor 10 => heparan sulfate, precursor 11  (Golgi apparatus)
   Genes: GLCE

41. MAR07218, EC 2.8.2.-
   heparan sulfate, precursor 11 + 2 PAPS => 2 H+ + heparan sulfate, precursor 12 + 2 PAP  (Golgi apparatus)
   Genes: HS2ST1

42. MAR07219, EC 2.8.2.-
   heparan sulfate, precursor 12 + 3 PAPS => 3 H+ + heparan sulfate, precursor 13 + 3 PAP  (Golgi apparatus)
   Genes: HS6ST1 or HS6ST2 or HS6ST3

43. MAR07220, EC 2.8.2.23
   heparan sulfate, precursor 13 + PAPS => H+ + heparan sulfate, precursor 14 + PAP  (Golgi apparatus)
   Genes: HS3ST1 or HS3ST4 or HS3ST5

44. MAR07221, EC 2.8.2.23, 2.8.2.29
   heparan sulfate, precursor 14 + PAPS => H+ + heparan sulfate, precursor 15 + PAP  (Golgi apparatus)
   Genes: HS3ST2 or HS3ST4 or HS3ST5

45. MAR07222, EC 2.8.2.23, 2.8.2.30
   heparan sulfate, precursor 15 + PAPS => H+ + heparan sulfate proteoglycan + PAP  (Golgi apparatus)
   Genes: HS3ST1 or HS3ST3B1 or HS3ST3A1 or HS3ST6 or HS3ST4 or HS3ST5

Genes: XYLT2, XYLT1, B4GALT7, B3GALT6, B3GAT1, B3GAT2, B3GAT3, CSGALNACT1, CSGALNACT2, EXTL3, EXTL2, EXT2, EXT1, EXTL1, NDST1, NDST4, NDST3, NDST2, ENSG00000272916, GLCE, HS2ST1, HS6ST1, HS6ST2, HS6ST3, HS3ST1, HS3ST4, HS3ST5, HS3ST2, HS3ST3B1, HS3ST3A1, HS3ST6, CHST12, CHST14, CHST11, CHST13, CHST7, CHPF2, CHPF, CHSY1, CHSY3, DSE, UST, CHST3, CHST15

Subsystem: Chondroitin / heparan sulfate biosynthesis